# Cardiolipin Biosynthesis CL(22:6(4Z,7Z,10Z,13Z,16Z,19Z)/18:0/18:4(6Z,9Z,12Z,15Z)/18:1(9Z)) (SMP0319673)

Organism: Mus musculus
Category: Metabolite Pathway / Metabolic

## Summary
Cardiolipin (CL) is an important component of the inner mitochondrial membrane where it constitutes about 20% of the total lipid composition. It is essential for the optimal function of numerous enzymes that are involved in mitochondrial energy metabolism (Wikipedia). Cardiolipin biosynthesis occurs mainly in the mitochondria, but there also exists an alternative synthesis route for CDP-diacylglycerol that takes place in the endoplasmic reticulum. This second route may supplement this pathway. All membrane-localized enzymes are coloured dark green in the image. First, dihydroxyacetone phosphate (or glycerone phosphate) from glycolysis is used by the cytosolic enzyme glycerol-3-phosphate dehydrogenase [NAD(+)] to synthesize sn-glycerol 3-phosphate. Second, the mitochondrial outer membrane enzyme glycerol-3-phosphate acyltransferase esterifies an acyl-group to the sn-1 position of sn-glycerol 3-phosphate to form 1-acyl-sn-glycerol 3-phosphate (lysophosphatidic acid or LPA). Third, the enzyme 1-acyl-sn-glycerol-3-phosphate acyltransferase converts LPA into phosphatidic acid (PA or 1,2-diacyl-sn-glycerol 3-phosphate) by esterifying an acyl-group to the sn-2 position of the glycerol backbone. PA is then transferred to the inner mitochondrial membrane to continue cardiolipin synthesis. Fourth, magnesium-dependent phosphatidate cytidylyltransferase catalyzes the conversion of PA into CDP-diacylglycerol. Fifth, CDP-diacylglycerol--glycerol-3-phosphate 3-phosphatidyltransferase synthesizes phosphatidylglycerophosphate (PGP). Sixth, phosphatidylglycerophosphatase and protein-tyrosine phosphatase dephosphorylates PGP to form phosphatidylglycerol (PG). Last, cardiolipin synthase catalyzes the synthesis of cardiolipin by transferring a phosphatidyl group from a second CDP-diacylglycerol to PG. It requires a divalent metal cation cofactor.

## References
PMID 3027100, PMID 3755721, PMID 3015943, PMID 1721057, PMID 16682971, PMID 16141072